# Mismatch repair - Methanosarcina sp. MTP4
KEGG pathway metm03430
Organism: Methanosarcina sp. MTP4 (Prokaryotes > Archaea > Methanobacteriota > Methanosarcina)
The steps and any description are KEGG's general ones. This genome's genes are matched to them by orthology.
Class: Genetic Information Processing > Replication and repair

## Genes
MSMTP_2918: DNA mismatch repair protein MutS [K03555]
MSMTP_3183: DNA mismatch repair protein [K07456]
MSMTP_2920: DNA mismatch repair protein MutL [K03572]
MSMTP_0780: Phosphoesterase [K07462; EC 3.1.-.-]
MSMTP_1123: Single-stranded-DNA-specific exonuclease RecJ [K07462; EC 3.1.-.-]
MSMTP_2619: Single-stranded-DNA-specific exonuclease RecJ [K07462; EC 3.1.-.-]
MSMTP_3159: DNA polymerase sliding clamp protein PCNA [K04802]
MSMTP_0016: Replication factor A (ssDNA-binding protein) [K07466]
MSMTP_0783: ATP-dependent DNA ligase [K10747; EC 6.5.1.1, 6.5.1.6, 6.5.1.7]
